AzL1_transposed_filled_constrained (YahyaFarooqi/AntiGEM): Alternate Carbon Metabolism
Organism: Bacillus subtilis subsp. subtilis str. 168
5 reactions and 4 genes.
The model file names no subsystems; reactions are grouped by the subsystem or pathway that their identifiers have in BiGG, VMH, KEGG or MetaCyc, so a group may be only a fragment of its pathway.

- ATP + Glycerol => ADP + Glycerol 3-phosphate + H+ in the cytosol. Glycerol kinase (EC 2.7.1.30), encoded by glpK [BSU09290]. Rhea 21644, 21645; KEGG R00847; MetaNetX MNXR100348.
- Acetaldehyde + Glyceraldehyde 3-phosphate => 2-Deoxy-D-ribose 5-phosphate in the cytosol. Deoxyribose-phosphate aldolase (EC 4.1.2.4), encoded by deoC [BSU39420]. Rhea 12823, 12822; KEGG R01066; MetaNetX MNXR97787.
- 2-Deoxy-D-ribose 5-phosphate => 2-Deoxy-D-ribose 1-phosphate in the cytosol. Phosphopentomutase 2 (deoxyribose) (EC 5.4.2.7), encoded by deoB [BSU23500]. Rhea 25208, 27660; KEGG R02749; MetaNetX MNXR103116.
- Alpha-D-Ribose 5-phosphate => Alpha-D-Ribose 1-phosphate in the cytosol. Phosphopentomutase (EC 5.4.2.7, 5.4.2.2), encoded by deoB [BSU23500]. MetaNetX MNXR103115.
- D-Glucose 6-phosphate => D-Glucose 1-phosphate in the cytosol. Phosphoglucomutase (EC 5.4.2.2, 5.4.2.8, 5.4.2.5), encoded by glmM [BSU01770]. KEGG R08639; MetaNetX MNXR102548.